ZS_bin_18_pep (JianfengLiu1/Biohydrogen_GEMs_iMeta): Murein Recycling
Organism: an organism or community that the file does not name
3 reactions and 3 genes.
The model file names no subsystems; reactions are grouped by the subsystem or pathway that their identifiers have in BiGG, VMH, KEGG or MetaCyc, so a group may be only a fragment of its pathway.

1. Tripeptide (LalaDgluMdap) transport via ABC system (periplasm) (3PEPTabcpp)
   L-alanine-D-glutamate-meso-2,6-diaminoheptanedioate [periplasm] + ATP [cytosol] + H2O [cytosol] -> L-alanine-D-glutamate-meso-2,6-diaminoheptanedioate [cytosol] + ADP [cytosol] + H+ [cytosol] + Phosphate [cytosol]
   Genes: ZS_bin_18_GM000330 and ZS_bin_18_GM000331

2. UDP-N-acetylmuramate:L-alanyl-gamma-D-glutamyl-meso-diaminopimelate ligase (UM3PL)
   L-alanine-D-glutamate-meso-2,6-diaminoheptanedioate + ATP + UDP-N-acetylmuramate -> ADP + H+ + Phosphate + UDP-N-acetylmuramoyl-L-alanyl-D-gamma-glutamyl-meso-2,6-diaminopimelate  (cytosol)

3. L-alanyl-gamma-L-glutamate peptidase (LALGP), EC 3.4.13.18
   L-alanine-L-glutamate + H2O -> L-Alanine + L-Glutamate  (cytosol)
   Genes: ZS_bin_18_GM000470